One subsystem of SRR9275534.asm1 (Gibbons-Lab/2021_microbiome_course_data), a genome-scale metabolic model of an organism or community that the file does not name: 15 reactions and 21 genes.
The model file names no subsystems; reactions are grouped by the subsystem or pathway that their identifiers have in BiGG, VMH, KEGG or MetaCyc, so a group may be only a fragment of its pathway.

reaction | equation | compartment | EC | gene rule | PMID
Glucose 6-phosphate dehydrogenase | D-Glucose 6-phosphate + NADP+ <-> 6-phospho-D-glucono-1,5-lactone + H+ + NADPH | cytosol | 1.1.1.363, 1.1.1.49 | k141_280_65 | -
6-phosphogluconolactonase | 6-phospho-D-glucono-1,5-lactone + H2O -> 6-Phospho-D-gluconate + H+ | cytosol | 3.1.1.31 | k141_190_138 or k141_190_32 or k141_280_65 or k141_280_66 or k141_313_12 | -
6-phosphogluconate dehydratase | 6-Phospho-D-gluconate -> 2-Dehydro-3-deoxy-D-gluconate 6-phosphate + H2O | cytosol | 4.2.1.12 | k141_190_195 | -
2-dehydro-3-deoxy-phosphogluconate aldolase | 2-Dehydro-3-deoxy-D-gluconate 6-phosphate -> Glyceraldehyde 3-phosphate + Pyruvate | cytosol | 4.1.2.14, 4.1.2.55 | - | -
Transaldolase | Glyceraldehyde 3-phosphate + Sedoheptulose 7-phosphate <-> D-Erythrose 4-phosphate + D-Fructose 6-phosphate | cytosol | 2.2.1.2 | k141_296_87 | -
Sedoheptulose 1,7-bisphosphate D-glyceraldehyde-3-phosphate-lyase | Sedoheptulose 1,7-bisphosphate <-> Dihydroxyacetone phosphate + D-Erythrose 4-phosphate | cytosol | 4.1.2.13 | k141_201_114 | -
Transketolase | D-Erythrose 4-phosphate + D-Xylulose 5-phosphate <-> D-Fructose 6-phosphate + Glyceraldehyde 3-phosphate | cytosol | 2.2.1.1 | k141_19_5 or k141_19_7 or k141_201_26 or (k141_19_5 and k141_19_7) or (k141_19_6 and k141_19_7) | -
Transketolase | Alpha-D-Ribose 5-phosphate + D-Xylulose 5-phosphate <-> Glyceraldehyde 3-phosphate + Sedoheptulose 7-phosphate | cytosol | 2.2.1.1 | k141_19_5 or k141_19_7 or k141_201_26 or (k141_19_5 and k141_19_7) or (k141_19_6 and k141_19_7) | -
Phosphofructokinase (s7p) | ATP + Sedoheptulose 7-phosphate -> ADP + H+ + Sedoheptulose 1,7-bisphosphate | cytosol | 2.7.1.11 | k141_190_183 or k141_206_20 or k141_3_32 | -
Sedoheptulose-bisphosphatase | H2O + Sedoheptulose 1,7-bisphosphate -> Phosphate + Sedoheptulose 7-phosphate | cytosol | 3.1.3.11, 3.1.3.37 | k141_280_55 | -
Phosphogluconate dehydrogenase | 6-Phospho-D-gluconate + NADP+ -> CO2 + NADPH + D-Ribulose 5-phosphate | cytosol | 1.1.1.351, 1.1.1.44 | k141_280_64 | -
Ribulose 5-phosphate 3-epimerase | D-Ribulose 5-phosphate <-> D-Xylulose 5-phosphate | cytosol | 5.1.3.1 | k141_239_43 | -
Ribose-5-phosphate isomerase | Alpha-D-Ribose 5-phosphate <-> D-Ribulose 5-phosphate | cytosol | 5.3.1.6 | k141_201_27 or k141_246_3 | -
Glucose 6 phosphate isomerase | D-Glucose 6-phosphate <-> Beta D glucose 6 phosphate | cytosol | 5.1.3.15, 5.3.1.9 | k141_190_212 | -
Beta-D-Glucose-6-phosphate NADP+ 1-oxoreductase | Beta D glucose 6 phosphate + NADP+ -> 6-phospho-D-glucono-1,5-lactone + H+ + NADPH | cytosol | 1.1.1.363, 1.1.1.49 | k141_280_65 | -

Genes: k141_190_195, k141_201_114, k141_280_65, k141_190_212, k141_280_64, k141_190_183, k141_206_20, k141_3_32, k141_190_138, k141_190_32, k141_280_66, k141_313_12, k141_239_43, k141_201_27, k141_246_3, k141_280_55, k141_296_87, k141_19_5, k141_19_7, k141_201_26, k141_19_6

Subsystem: Pentose phosphate pathway